A KEGG organism pathway
Organism: Proteus mirabilis BB2000 (Prokaryotes > Bacteria > Enterobacteria > Proteus) (part 6 of 8)
Derived from the reference map by orthology, which does not show that the pathway is active here.

Further reactions
Acyl-carrier protein <=> Pantetheine 4'-phosphate. Acyl-carrier protein + H2O <=> Pantetheine 4'-phosphate + Apo-[acyl-carrier protein] (R01623, EC 3.1.4.14). Catalysed by acyl carrier protein phosphodiesterase: BB2000_0232.
Pantetheine 4'-phosphate <=> Dephospho-CoA. Dephospho-CoA + H2O <=> Pantetheine 4'-phosphate + AMP (R03036, EC 3.6.1.9). Catalysed by nucleoside triphosphate diphosphatase: mazG (BB2000_0369).
(S)-3-Hydroxybutanoyl-CoA <=> (R)-3-Hydroxybutanoyl-CoA (R03276, EC 5.1.2.3). Catalysed by 3-hydroxyacyl-CoA dehydrogenase / enoyl-CoA hydratase / 3-hydroxybutyryl-CoA epimerase: fadJ; 3-hydroxyacyl-CoA dehydrogenase / enoyl-CoA hydratase / 3-hydroxybutyryl-CoA epimerase / enoyl-CoA isomerase: fadB.
Propanoyl-CoA <=> Propanoyl phosphate. Propanoyl-CoA + Orthophosphate <=> Propanoyl phosphate + CoA (R00921, EC 2.3.1.8). Catalysed by phosphate acetyltransferase: pta; putative phosphotransacetylase: pduL.
Propanoyl-CoA <=> 2-Methylacetoacetyl-CoA. Propanoyl-CoA + Acetyl-CoA <=> CoA + 2-Methylacetoacetyl-CoA (R00927, EC 2.3.1.16). Catalysed by acetyl-CoA acyltransferase: fadI, fadA.
Fumarate <=> L-Aspartate. L-Aspartate <=> Fumarate + Ammonia (R00490, EC 4.3.1.1). Catalysed by aspartate ammonia-lyase: aspA (BB2000_2615).
L-Glutamate <=> L-Glutamine. L-Glutamine + H2O <=> L-Glutamate + Ammonia (R00256, EC 3.5.1.2, 6.3.5.5). Catalysed by glutaminase: glsA (BB2000_0461); carbamoyl-phosphate synthase large subunit: carB; carbamoyl-phosphate synthase small subunit: carA.
L-Glutamate <=> D-Glutamate (R00260, EC 5.1.1.3). Catalysed by glutamate racemase: murI (BB2000_3265).
2-Oxoglutarate <=> L-Glutamate. 2 L-Glutamate + NADP+ <=> L-Glutamine + 2-Oxoglutarate + NADPH + H+ (R00114, EC 1.4.1.13). Catalysed by glutamate synthase (NADPH) large chain: gltB; glutamate synthase (NADPH) small chain: gltD.
L-Glutamate <=> (S)-1-Pyrroline-5-carboxylate. (S)-1-Pyrroline-5-carboxylate + NAD+ + 2 H2O <=> L-Glutamate + NADH + H+ (R00707, EC 1.2.1.88). Catalysed by RHH-type transcriptional regulator, proline utilization regulon repressor / proline dehydrogenase / delta 1-pyrroline-5-carboxylate dehydrogenase: putA.
Glyoxylate <=> Glycolate. Glycolate + NADP+ <=> Glyoxylate + NADPH + H+ (R00465, EC 1.1.1.79). Catalysed by glyoxylate/hydroxypyruvate/2-ketogluconate reductase: tkrA; glyoxylate/hydroxypyruvate reductase: BB2000_1132.
(4R)-4-Hydroxy-2-oxoglutarate <=> L-erythro-4-Hydroxyglutamate. L-erythro-4-Hydroxyglutamate + 2-Oxoglutarate <=> (4R)-4-Hydroxy-2-oxoglutarate + L-Glutamate (R05052, EC 2.6.1.1). Catalysed by aspartate aminotransferase: aspC.
L-erythro-4-Hydroxyglutamate <=> L-1-Pyrroline-3-hydroxy-5-carboxylate. L-1-Pyrroline-3-hydroxy-5-carboxylate + NAD+ + 2 H2O <=> L-erythro-4-Hydroxyglutamate + NADH + H+ (R04444, EC 1.2.1.88). Catalysed by RHH-type transcriptional regulator, proline utilization regulon repressor / proline dehydrogenase / delta 1-pyrroline-5-carboxylate dehydrogenase: putA.
L-erythro-4-Hydroxyglutamate <=> L-1-Pyrroline-3-hydroxy-5-carboxylate. L-1-Pyrroline-3-hydroxy-5-carboxylate + NADP+ + 2 H2O <=> L-erythro-4-Hydroxyglutamate + NADPH + H+ (R04445, EC 1.2.1.88). Catalysed by RHH-type transcriptional regulator, proline utilization regulon repressor / proline dehydrogenase / delta 1-pyrroline-5-carboxylate dehydrogenase: putA.
L-erythro-4-Hydroxyglutamate <=> L-4-Hydroxyglutamate semialdehyde. L-erythro-4-Hydroxyglutamate + NADH + H+ <=> L-4-Hydroxyglutamate semialdehyde + NAD+ + H2O (R05051, EC 1.2.1.88). Catalysed by RHH-type transcriptional regulator, proline utilization regulon repressor / proline dehydrogenase / delta 1-pyrroline-5-carboxylate dehydrogenase: putA.
(4R)-4-Hydroxy-2-oxoglutarate <=> L-erythro-4-Hydroxyglutamate. D-Aspartate + (4R)-4-Hydroxy-2-oxoglutarate <=> Oxaloacetate + L-erythro-4-Hydroxyglutamate (R05053, EC 2.6.1.21). Catalysed by D-alanine transaminase: BB2000_1801.
Pyridoxine <=> Pyridoxine phosphate. ATP + Pyridoxine <=> ADP + Pyridoxine phosphate (R01909, EC 2.7.1.35). Catalysed by pyridoxine kinase: pdxY (BB2000_1408).
Glycine <=> L-2-Amino-3-oxobutanoic acid. Acetyl-CoA + Glycine <=> CoA + L-2-Amino-3-oxobutanoic acid (R00371, EC 2.3.1.29). Catalysed by glycine C-acetyltransferase: kbl (BB2000_3187).
Glycine <=> L-Threonine. L-Threonine <=> Glycine + Acetaldehyde (R00751, EC 4.1.2.48). Catalysed by threonine aldolase: BB2000_1292.
L-Threonine <=> L-2-Amino-3-oxobutanoic acid. L-Threonine + NAD+ <=> L-2-Amino-3-oxobutanoic acid + NADH + H+ (R01465, EC 1.1.1.103). Catalysed by threonine 3-dehydrogenase: tdh (BB2000_3188).
Ammonia <=> Hydroxylamine. Ammonia + NAD+ + H2O <=> Hydroxylamine + NADH + H+ (R00143, EC 1.7.99.1). Catalysed by hydroxylamine reductase: hcp (BB2000_2184).
Ammonia <=> Carbamoyl phosphate. ATP + Ammonia + HCO3- <=> ADP + Carbamoyl phosphate + H2O (R00150, EC 2.7.2.2). Catalysed by carbamate kinase: arcC (BB2000_2332).
Carbamoyl phosphate + Oxamate <=> Oxalureate. Carbamoyl phosphate + Oxamate <=> Orthophosphate + Oxalureate (R02937, EC 2.1.3.5). Catalysed by oxamate carbamoyltransferase subunit AllF: fdrA (BB2000_2335).
Acetate <=> Acetyl adenylate. ATP + Acetate <=> Diphosphate + Acetyl adenylate (R00316, EC 6.2.1.1). Catalysed by acetyl-CoA synthetase: acs.
Acetyl adenylate <=> Acetyl-CoA. Acetyl adenylate + CoA <=> AMP + Acetyl-CoA (R00236, EC 6.2.1.1). Catalysed by acetyl-CoA synthetase: acs.
Acetaldehyde <=> Acetate. Acetaldehyde + NAD+ + H2O <=> Acetate + NADH + H+ (R00710, EC 1.2.1.3). Catalysed by aldehyde dehydrogenase (NAD+): aldB.
Acetaldehyde <=> Phosphonoacetaldehyde. Phosphonoacetaldehyde + H2O <=> Acetaldehyde + Orthophosphate (R00747, EC 3.11.1.1). Catalysed by phosphonoacetaldehyde hydrolase: phnX (BB2000_3090).
alpha-D-Ribose 1,2-cyclic phosphate 5-phosphate <=> D-Ribose 1,5-bisphosphate. alpha-D-Ribose 1,2-cyclic phosphate 5-phosphate + H2O <=> D-Ribose 1,5-bisphosphate (R10205, EC 3.1.4.55). Catalysed by phosphoribosyl 1,2-cyclic phosphate phosphodiesterase: BB2000_2981.
Acetyl phosphate <=> Acetate. Acetyl phosphate + H2O <=> Acetate + Orthophosphate (R00317, EC 3.6.1.7). Catalysed by acylphosphatase: BB2000_0860.
Pyruvate <=> Acetyl-CoA. Pyruvate + CoA + NAD+ <=> Acetyl-CoA + CO2 + NADH + H+ (R00209, EC 1.2.1.104). Catalysed by pyruvate dehydrogenase E1 component: aceE (BB2000_2120); dihydrolipoyl dehydrogenase: lpdA; pyruvate dehydrogenase E2 component (dihydrolipoyllysine-residue acetyltransferase): aceF (BB2000_2119).
Pyruvate <=> Acetyl-CoA. Acetyl-CoA + Formate <=> CoA + Pyruvate (R00212, EC 2.3.1.54). Catalysed by formate C-acetyltransferase: pflB (BB2000_0777).
Pyruvate <=> (R)-Lactate. (R)-Lactate + NAD+ <=> Pyruvate + NADH + H+ (R00704, EC 1.1.1.28). Catalysed by D-lactate dehydrogenase (quinone): dld (BB2000_0965); D-lactate dehydrogenase: ldhA (BB2000_1188).
Pyruvate <=> L-Cysteine. L-Cysteine + H2O <=> Hydrogen sulfide + Pyruvate + Ammonia (R00782, EC 4.4.1.13). Catalysed by cysteine-S-conjugate beta-lyase: metC; cysteine-S-conjugate beta-lyase: BB2000_1298.
L-Cystine <=> Thiocysteine. L-Cystine + H2O <=> Pyruvate + Ammonia + Thiocysteine (R02408, EC 4.4.1.13). Catalysed by cysteine-S-conjugate beta-lyase: metC; cysteine-S-conjugate beta-lyase: BB2000_1298.
L-Cysteate <=> 3-Sulfopyruvate. L-Cysteate + 2-Oxoglutarate <=> 3-Sulfopyruvate + L-Glutamate (R02433, EC 2.6.1.1). Catalysed by aspartate aminotransferase: aspC.
Pyruvate <=> D-Alanine. D-Alanine + 2-Oxoglutarate <=> Pyruvate + D-Glutamate (R01148, EC 2.6.1.21). Catalysed by D-alanine transaminase: BB2000_1801.
D-Alanine <=> D-Alanyl-D-alanine. ATP + 2 D-Alanine <=> ADP + Orthophosphate + D-Alanyl-D-alanine (R01150, EC 6.3.2.4). Catalysed by D-alanine-D-alanine ligase: ddlA (BB2000_1263).
Pyruvate <=> D-Alanine. D-Amino acid + Pyruvate <=> 2-Oxo acid + D-Alanine (R01344, EC 2.6.1.21). Catalysed by D-alanine transaminase: BB2000_1801.
Pyruvate <=> Mercaptopyruvate. Mercaptopyruvate + Thioredoxin <=> Hydrogen sulfide + Pyruvate + Thioredoxin disulfide (R03105, EC 2.8.1.2). Catalysed by thiosulfate/3-mercaptopyruvate sulfurtransferase: sseA (BB2000_0700).
L-Cysteine <=> D-Cysteine (R00903, EC 5.1.1.10). Catalysed by amino-acid racemase: BB2000_1881.
Pyruvate <=> Acetate. Pyruvate + Ubiquinone + H2O <=> Acetate + Ubiquinol + CO2 (R03145, EC 1.2.5.1). Catalysed by pyruvate dehydrogenase (quinone): poxB (BB2000_3253).
3-Sulfinylpyruvate <=> 3-Sulfino-L-alanine. 3-Sulfino-L-alanine + 2-Oxoglutarate <=> 3-Sulfinylpyruvate + L-Glutamate (R02619, EC 2.6.1.1). Catalysed by aspartate aminotransferase: aspC.
L-Cysteine + [Enzyme]-cysteine <=> [Enzyme]-S-sulfanylcysteine. [Enzyme]-cysteine + L-Cysteine <=> [Enzyme]-S-sulfanylcysteine + L-Alanine (R07460, EC 2.8.1.7). Catalysed by cysteine desulfurase: iscS (BB2000_1976).
3-Sulfino-L-alanine <=> Hypotaurine. 3-Sulfino-L-alanine <=> Hypotaurine + CO2 (R02466, EC 4.1.1.15). Catalysed by glutamate decarboxylase: gadB.
Taurine <=> L-Cysteate. L-Cysteate <=> Taurine + CO2 (R01682, EC 4.1.1.15). Catalysed by glutamate decarboxylase: gadB.
Pyruvate <=> (R)-Lactate. (R)-Lactate + Quinone <=> Pyruvate + Hydroquinone (R11591, EC 1.1.5.12). Catalysed by D-lactate dehydrogenase (quinone): dld.
Mercaptopyruvate <=> L-Cysteine. L-Cysteine + 2-Oxoglutarate <=> Mercaptopyruvate + Glutamate (R00896, EC 2.6.1.1). Catalysed by aspartate aminotransferase: aspC.
Methylglyoxal <=> Hydroxyacetone. Methylglyoxal + NADPH + H+ <=> Hydroxyacetone + NADP+ (R02528, EC 1.1.1.-). Catalysed by NADP-dependent alcohol dehydrogenase: BB2000_0190.
Phosphoenolpyruvate <=> Pyruvate. Nucleoside triphosphate + Pyruvate <=> NDP + Phosphoenolpyruvate (R02320, EC 2.7.1.40). Catalysed by pyruvate kinase: pykA, pykF, BB2000_2546.
2-Oxoglutarate <=> Succinyl-CoA. 2-Oxoglutarate + CoA + NAD+ <=> Succinyl-CoA + CO2 + NADH + H+ (R08549, EC 1.2.1.105). Catalysed by 2-oxoglutarate dehydrogenase E1 component: sucA; dihydrolipoyl dehydrogenase: lpdA; 2-oxoglutarate dehydrogenase E2 component (dihydrolipoamide succinyltransferase): sucB.
D-Glutamate <=> D-Glutamine. D-Glutamine + H2O <=> D-Glutamate + Ammonia (R01579, EC 3.5.1.2). Catalysed by glutaminase: glsA.
L-Glutamine <=> D-Glutamine (R00579, EC 5.1.1.10). Catalysed by amino-acid racemase: BB2000_1881.
5'-Methylthioadenosine <=> 5'-S-Methyl-5'-thioinosine. 5'-Methylthioadenosine + H2O <=> 5'-S-Methyl-5'-thioinosine + Ammonia (R09660, EC 3.5.4.31). Catalysed by 5-methylthioadenosine/S-adenosylhomocysteine deaminase: BB2000_1279.
2-Methylprop-2-enoyl-CoA <=> (S)-3-Hydroxyisobutyryl-CoA. 2-Methylprop-2-enoyl-CoA + H2O <=> (S)-3-Hydroxyisobutyryl-CoA (R04224, EC 4.2.1.17). Catalysed by 3-hydroxyacyl-CoA dehydrogenase / enoyl-CoA hydratase / 3-hydroxybutyryl-CoA epimerase: fadJ; 3-hydroxyacyl-CoA dehydrogenase / enoyl-CoA hydratase / 3-hydroxybutyryl-CoA epimerase / enoyl-CoA isomerase: fadB.
(S)-Methylmalonate semialdehyde <=> Methylmalonate. (S)-Methylmalonate semialdehyde + NAD+ + H2O <=> Methylmalonate + NADH + H+ (R03869, EC 1.2.1.3). Catalysed by aldehyde dehydrogenase (NAD+): aldB.
(9Z,12Z,15Z)-Octadecatrienoic acid <=> Phosphatidylcholine. Phosphatidylcholine + H2O <=> 1-Acyl-sn-glycero-3-phosphocholine + (9Z,12Z,15Z)-Octadecatrienoic acid (R07859, EC 3.1.1.4). Catalysed by phospholipase A1/A2: pldA (BB2000_3380).
(9Z,12Z,15Z)-Octadecatrienoic acid <=> Phosphatidylcholine. Phosphatidylcholine + H2O <=> 2-Acyl-sn-glycero-3-phosphocholine + (9Z,12Z,15Z)-Octadecatrienoic acid (R07860, EC 3.1.1.32). Catalysed by phospholipase A1/A2: pldA.
D-Phenylalanine <=> Phenylpyruvate. D-Phenylalanine + H2O + Quinone <=> Phenylpyruvate + Ammonia + Hydroquinone (R01374, EC 1.4.5.1). Catalysed by D-amino-acid dehydrogenase: dadA (BB2000_1544).
D-Phenylalanine <=> Phenylpyruvate. D-Phenylalanine + 2-Oxoglutarate <=> Phenylpyruvate + D-Glutamate (R01582, EC 2.6.1.21). Catalysed by D-alanine transaminase: BB2000_1801.
L-Phenylalanine <=> N-Acetyl-L-phenylalanine. Acetyl-CoA + L-Phenylalanine <=> CoA + N-Acetyl-L-phenylalanine (R00693, EC 2.3.1.53). Catalysed by L-phenylalanine/L-methionine N-acetyltransferase: BB2000_3531.
4-Hydroxyphenylacetate <=> 3,4-Dihydroxyphenylacetate. 4-Hydroxyphenylacetate + Oxygen + NADH + H+ <=> 3,4-Dihydroxyphenylacetate + NAD+ + H2O (R02698, EC 1.14.14.9). Catalysed by flavin reductase (NADH): hpaC.
Itaconate <=> Itaconyl-CoA. ATP + Itaconate + CoA <=> ADP + Orthophosphate + Itaconyl-CoA (R02404, EC 6.2.1.5). Catalysed by succinyl-CoA synthetase alpha subunit: sucD; succinyl-CoA synthetase beta subunit: sucC.
Glycerone phosphate <=> Methylglyoxal. Glycerone phosphate <=> Methylglyoxal + Orthophosphate (R01016, EC 4.2.3.3). Catalysed by methylglyoxal synthase: mgsA (BB2000_0857).
D-Ribulose 5-phosphate <=> D-Ribulose. ATP + D-Ribulose <=> ADP + D-Ribulose 5-phosphate (R01526, EC 2.7.1.47). Catalysed by D-ribulokinase: BB2000_2951.
GTP <=> GMP. GTP + H2O <=> GMP + Diphosphate (R00426, EC 3.6.1.9). Catalysed by nucleoside triphosphate diphosphatase: mazG.
GTP <=> Guanosine 3'-diphosphate 5'-triphosphate. ATP + GTP <=> AMP + Guanosine 3'-diphosphate 5'-triphosphate (R00429, EC 2.7.6.5). Catalysed by GTP pyrophosphokinase: relA (BB2000_0368); GTP diphosphokinase / guanosine-3',5'-bis(diphosphate) 3'-diphosphatase: spoT (BB2000_2880).
Guanosine 3'-diphosphate 5'-triphosphate <=> Guanosine 3',5'-bis(diphosphate). Guanosine 3'-diphosphate 5'-triphosphate + H2O <=> Guanosine 3',5'-bis(diphosphate) + Orthophosphate (R03409, EC 3.6.1.11, 3.6.1.40). Catalysed by exopolyphosphatase / guanosine-5'-triphosphate,3'-diphosphate pyrophosphatase: ppx (BB2000_1667), gppA (BB2000_3342).
Guanosine 3',5'-bis(diphosphate) <=> GDP. Guanosine 3',5'-bis(diphosphate) + H2O <=> GDP + Diphosphate (R00336, EC 3.1.7.2). Catalysed by GTP diphosphokinase / guanosine-3',5'-bis(diphosphate) 3'-diphosphatase: spoT.
GDP <=> GTP. GTP + Pyruvate <=> GDP + Phosphoenolpyruvate (R00430, EC 2.7.1.40). Catalysed by pyruvate kinase: pykA, pykF, BB2000_2546.
GTP <=> 3',5'-Cyclic GMP. GTP <=> 3',5'-Cyclic GMP + Diphosphate (R00434, EC 4.6.1.1). Catalysed by adenylate cyclase, class 1: cyaA (BB2000_3369); adenylate cyclase, class 2: BB2000_1040.
GMP <=> Guanosine. ATP + Guanosine <=> ADP + GMP (R01228, EC 2.7.1.73). Catalysed by inosine kinase: gsk (BB2000_2313).
Guanine <=> GMP. GMP + Diphosphate <=> Guanine + 5-Phospho-alpha-D-ribose 1-diphosphate (R01229, EC 2.4.2.22, 2.4.2.8). Catalysed by hypoxanthine phosphoribosyltransferase: hpt (BB2000_0324); xanthine phosphoribosyltransferase: gpt (BB2000_0497).
Xanthine <=> Xanthosine 5'-phosphate. Xanthosine 5'-phosphate + Diphosphate <=> Xanthine + 5-Phospho-alpha-D-ribose 1-diphosphate (R02142, EC 2.4.2.22, 2.4.2.8). Catalysed by hypoxanthine phosphoribosyltransferase: hpt; xanthine phosphoribosyltransferase: gpt.
Xanthosine 5'-phosphate <=> Xanthosine. Xanthosine 5'-phosphate + H2O <=> Xanthosine + Orthophosphate (R02719, EC 3.1.3.5). Catalysed by 5'-nucleotidase: BB2000_0213; 5'/3'-nucleotidase: surE; 5'-nucleotidase / UDP-sugar diphosphatase: ushA.
Xanthosine <=> Xanthine. Xanthosine + Orthophosphate <=> Xanthine + alpha-D-Ribose 1-phosphate (R02297, EC 2.4.2.1). Catalysed by purine-nucleoside phosphorylase: deoD.
dGTP <=> dGMP. dGTP + H2O <=> dGMP + Diphosphate (R01855, EC 3.6.1.-). Catalysed by XTP/dITP diphosphohydrolase: BB2000_0465.
dGTP <=> Deoxyguanosine. dGTP + H2O <=> Deoxyguanosine + Triphosphate (R01856, EC 3.1.5.1). Catalysed by dGTPase: dgt (BB2000_0366).
Deoxyguanosine <=> dGMP. dGMP + H2O <=> Deoxyguanosine + Orthophosphate (R01968, EC 3.1.3.5, 3.1.3.89). Catalysed by 5'-nucleotidase: BB2000_0213; 5'/3'-nucleotidase: surE; 5'-deoxynucleotidase: BB2000_1872; 5'-nucleotidase / UDP-sugar diphosphatase: ushA.
Deoxyguanosine <=> Guanine. Deoxyguanosine + Orthophosphate <=> Guanine + 2-Deoxy-D-ribose 1-phosphate (R01969, EC 2.4.2.1). Catalysed by purine-nucleoside phosphorylase: deoD.
GTP <=> dGTP. GTP + Formate <=> dGTP + CO2 + H2O (R11633, EC 1.1.98.6). Catalysed by ribonucleoside-triphosphate reductase (formate): nrdD (BB2000_3492).
Dihydrofolate <=> Folate. Dihydrofolate + NAD+ <=> Folate + NADH + H+ (R02235, EC 1.5.1.3). Catalysed by dihydrofolate reductase: folA.
Folate <=> Tetrahydrofolate. Tetrahydrofolate + 2 NAD+ <=> Folate + 2 NADH + 2 H+ (R00937, EC 1.5.1.3). Catalysed by dihydrofolate reductase: folA.
Tetrahydrofolate <=> 10-Formyltetrahydrofolate. 10-Formyltetrahydrofolate + H2O <=> Formate + Tetrahydrofolate (R00944, EC 3.5.1.10). Catalysed by formyltetrahydrofolate deformylase: purU (BB2000_1525).
Folinic acid <=> 5,10-Methenyltetrahydrofolate. ATP + Folinic acid + H+ <=> ADP + Orthophosphate + 5,10-Methenyltetrahydrofolate (R02301, EC 6.3.3.2). Catalysed by 5-formyltetrahydrofolate cyclo-ligase: BB2000_2099.
Tetrahydrofolate <=> 10-Formyltetrahydrofolate. L-Methionyl-tRNA + 10-Formyltetrahydrofolate <=> Tetrahydrofolate + N-Formylmethionyl-tRNA (R03940, EC 2.1.2.9). Catalysed by methionyl-tRNA formyltransferase: fmt (BB2000_3313).
Tetrahydrofolate <=> 5,10-Methenyltetrahydrofolate. 5'-Phosphoribosylglycinamide + 5,10-Methenyltetrahydrofolate + H2O <=> 5'-Phosphoribosyl-N-formylglycinamide + Tetrahydrofolate (R04326, EC 2.1.2.2). Catalysed by phosphoribosylglycinamide formyltransferase 1: purN.
Folate <=> Tetrahydrofolate. Tetrahydrofolate + 2 NADP+ <=> Folate + 2 NADPH + 2 H+ (R00940, EC 1.5.1.3). Catalysed by dihydrofolate reductase: folA.
Dihydrofolate <=> Folate. Dihydrofolate + NADP+ <=> Folate + NADPH + H+ (R02236, EC 1.5.1.3). Catalysed by dihydrofolate reductase: folA.
L-Methionine <=> Methanethiol. O-Acetyl-L-homoserine + Methanethiol <=> L-Methionine + Acetate (R00651, EC 2.5.1.49). Catalysed by O-acetylhomoserine (thiol)-lyase: cysD (BB2000_2726).
Hydrogen sulfide <=> Thiosulfate. Thiosulfate + Menaquinol <=> Sulfite + Hydrogen sulfide + Menaquinone (R10149, EC 1.8.5.5). Catalysed by thiosulfate reductase / polysulfide reductase chain A: phsA (BB2000_1921); thiosulfate reductase electron transport protein: BB2000_1922; thiosulfate reductase cytochrome b subunit: BB2000_0225, phsC (BB2000_1923).
Thiosulfate <=> Sulfite. Thiosulfate + Cyanide ion <=> Sulfite + Thiocyanate (R01931, EC 2.8.1.1). Catalysed by thiosulfate/3-mercaptopyruvate sulfurtransferase: sseA; thiosulfate sulfurtransferase: glpE (BB2000_2937).
P1,P4-Bis(5'-adenosyl)tetraphosphate <=> ADP. P1,P4-Bis(5'-adenosyl)tetraphosphate + H2O <=> 2 ADP (R00125, EC 3.6.1.41). Catalysed by bis(5'-nucleosyl)-tetraphosphatase (symmetrical): apaH (BB2000_2475).
AMP <=> Adenine. AMP + H2O <=> Adenine + D-Ribose 5-phosphate (R00182, EC 3.2.2.4). Catalysed by AMP nucleosidase: amn (BB2000_1228); pyrimidine/purine-5'-nucleotide nucleosidase: BB2000_2435.
Adenosine <=> Adenine. Adenosine + Orthophosphate <=> Adenine + alpha-D-Ribose 1-phosphate (R01561, EC 2.4.2.1). Catalysed by purine-nucleoside phosphorylase: deoD; purine-nucleoside/S-methyl-5'-thioadenosine phosphorylase / adenosine deaminase: BB2000_0534.
AMP <=> Adenine. AMP + Diphosphate <=> Adenine + 5-Phospho-alpha-D-ribose 1-diphosphate (R00190, EC 2.4.2.7). Catalysed by adenine phosphoribosyltransferase: apt (BB2000_0302).
ATP <=> AMP. ATP + H2O <=> AMP + Diphosphate (R00087, EC 3.6.1.9). Catalysed by nucleoside triphosphate diphosphatase: mazG.
ATP <=> 3',5'-Cyclic AMP. ATP <=> 3',5'-Cyclic AMP + Diphosphate (R00089, EC 4.6.1.1). Catalysed by adenylate cyclase, class 1: cyaA; adenylate cyclase, class 2: BB2000_1040.
3',5'-Cyclic AMP <=> AMP. 3',5'-Cyclic AMP + H2O <=> AMP (R00191, EC 3.1.4.53). Catalysed by 3',5'-cyclic-AMP phosphodiesterase: icc (BB2000_2485).
dATP <=> dADP. dATP + Pyruvate <=> dADP + Phosphoenolpyruvate (R01138, EC 2.7.1.40). Catalysed by pyruvate kinase: pykA, pykF, BB2000_2546.
dADP <=> dAMP. ATP + dAMP <=> ADP + dADP (R01547, EC 2.7.4.3). Catalysed by adenylate kinase: adk.
dAMP <=> Deoxyadenosine. dAMP + H2O <=> Deoxyadenosine + Orthophosphate (R02088, EC 3.1.3.5, 3.1.3.89). Catalysed by 5'-nucleotidase: BB2000_0213; 5'/3'-nucleotidase: surE; 5'-deoxynucleotidase: BB2000_1872; 5'-nucleotidase / UDP-sugar diphosphatase: ushA.
Deoxyadenosine <=> Deoxyinosine. Deoxyadenosine + H2O <=> Deoxyinosine + Ammonia (R02556, EC 3.5.4.4). Catalysed by adenosine deaminase: add.
Deoxyadenosine <=> Adenine. Deoxyadenosine + Orthophosphate <=> Adenine + 2-Deoxy-D-ribose 1-phosphate (R02557, EC 2.4.2.1). Catalysed by purine-nucleoside phosphorylase: deoD.
ATP <=> dATP. ATP + Formate <=> dATP + CO2 + H2O (R11634, EC 1.1.98.6). Catalysed by ribonucleoside-triphosphate reductase (formate): nrdD.
Dimethyl sulfide <=> Dimethyl sulfoxide. Dimethyl sulfide + Menaquinone + H2O <=> Dimethyl sulfoxide + Menaquinol (R09501, EC 1.8.5.3). Catalysed by anaerobic dimethyl sulfoxide reductase subunit A: dmsA (BB2000_1245), dmsA (BB2000_1805); anaerobic dimethyl sulfoxide reductase subunit B: dmsB (BB2000_1244), dmsB (BB2000_1806); anaerobic dimethyl sulfoxide reductase subunit C: dmsC (BB2000_1243), dmsC (BB2000_1807).
L-Methionine <=> Methanethiol. L-Methionine + H2O <=> Methanethiol + Ammonia + 2-Oxobutanoate (R00654, EC 4.4.1.11). Catalysed by methionine-gamma-lyase: BB2000_1268, mdeA (BB2000_2386).
L-Methionine <=> L-Methionine S-oxide. L-Methionine + Thioredoxin disulfide + H2O <=> L-Methionine S-oxide + Thioredoxin (R02025, EC 1.8.4.14). Catalysed by L-methionine (R)-S-oxide reductase: BB2000_1050.
Cob(I)yrinate a,c diamide <=> Adenosyl cobyrinate a,c diamide. Cob(I)yrinate a,c diamide + ATP <=> Adenosyl cobyrinate a,c diamide + Triphosphate (R05220, EC 2.5.1.17). Catalysed by cob(I)alamin adenosyltransferase: btuR.
1-(5'-Phosphoribosyl)-5-amino-4-imidazolecarboxamide <=> 5-Amino-4-imidazolecarboxyamide. 1-(5'-Phosphoribosyl)-5-amino-4-imidazolecarboxamide + Diphosphate <=> 5-Amino-4-imidazolecarboxyamide + 5-Phospho-alpha-D-ribose 1-diphosphate (R04378, EC 2.4.2.7). Catalysed by adenine phosphoribosyltransferase: apt.
IMP <=> Inosine. ATP + Inosine <=> ADP + IMP (R01131, EC 2.7.1.73). Catalysed by inosine kinase: gsk.
Hypoxanthine <=> Deoxyinosine. Deoxyinosine + Orthophosphate <=> Hypoxanthine + 2-Deoxy-D-ribose 1-phosphate (R02748, EC 2.4.2.1). Catalysed by purine-nucleoside phosphorylase: deoD.
IMP <=> Hypoxanthine. IMP + Diphosphate <=> Hypoxanthine + 5-Phospho-alpha-D-ribose 1-diphosphate (R01132, EC 2.4.2.8). Catalysed by hypoxanthine phosphoribosyltransferase: hpt.
Dimethylallyl diphosphate <=> tRNA containing 6-isopentenyladenosine. Dimethylallyl diphosphate + tRNA adenine <=> Diphosphate + tRNA containing 6-isopentenyladenosine (R01122, EC 2.5.1.75). Catalysed by tRNA dimethylallyltransferase: miaA (BB2000_3404).
3-Methyl-2-oxobutanoic acid <=> L-Valine. L-Valine + Pyruvate <=> 3-Methyl-2-oxobutanoic acid + L-Alanine (R01215, EC 2.6.1.66). Catalysed by valine--pyruvate aminotransferase: avtA (BB2000_2868); alanine-synthesizing transaminase: BB2000_1871.
2-Oxobutanoate <=> Propanoyl-CoA. 2-Oxobutanoate + CoA <=> Propanoyl-CoA + Formate (R06987, EC 2.3.1.54). Catalysed by formate C-acetyltransferase: pflB.
alpha-D-Glucose <=> D-Fructose (R00878, EC 5.3.1.5). Catalysed by xylose isomerase: xylA (BB2000_1296).
D-Fructose <=> D-Fructose 6-phosphate. ATP + D-Fructose <=> ADP + D-Fructose 6-phosphate (R00760, EC 2.7.1.4). Catalysed by fructokinase: cscK (BB2000_2322).
D-Fructose 1-phosphate <=> Glycerone phosphate. D-Fructose 1-phosphate <=> Glycerone phosphate + D-Glyceraldehyde (R02568, EC 4.1.2.13). Catalysed by fructose-bisphosphate aldolase, class II: fbaA; fructose-bisphosphate aldolase, class I: fbaB.
D-Fructose 1-phosphate <=> D-Fructose 1,6-bisphosphate. ATP + D-Fructose 1-phosphate <=> ADP + D-Fructose 1,6-bisphosphate (R13203, EC 2.7.1.56). Catalysed by 1-phosphofructokinase: fruK (BB2000_2290).
alpha-D-Glucose <=> beta-D-Glucose (R01602, EC 5.1.3.3). Catalysed by aldose 1-epimerase: galM.
alpha-D-Glucose <=> Dextrin. Dextrin + H2O <=> D-Glucose + Dextrin (R01791, EC 3.2.1.10). Catalysed by oligo-1,6-glucosidase: BB2000_2842.
alpha-D-Glucose 6-phosphate <=> alpha-D-Glucose. Protein N(pi)-phospho-L-histidine + D-Glucose <=> Protein histidine + alpha-D-Glucose 6-phosphate (R02738, EC 2.7.1.199). Catalysed by sugar PTS system EIIA component: crr (BB2000_1945); glucose PTS system EIICB or EIICBA component: ptsG (BB2000_2430); maltose/glucose PTS system EIICB component: BB2000_2995.
CTP <=> CMP. CTP + H2O <=> CMP + Diphosphate (R00515, EC 3.6.1.9, 3.6.1.-). Catalysed by nucleoside triphosphate diphosphatase: mazG; nucleoside triphosphate pyrophosphatase: BB2000_0077.
CMP <=> Cytosine. CMP + H2O <=> Cytosine + D-Ribose 5-phosphate (R00510, EC 3.2.2.10). Catalysed by pyrimidine/purine-5'-nucleotide nucleosidase: BB2000_2435.
CMP <=> Cytidine. CMP + H2O <=> Cytidine + Orthophosphate (R00511, EC 3.1.3.5). Catalysed by 5'-nucleotidase: BB2000_0213; 5'/3'-nucleotidase: surE; 5'-nucleotidase / UDP-sugar diphosphatase: ushA.
Cytidine <=> Uridine. Cytidine + H2O <=> Uridine + Ammonia (R01878, EC 3.5.4.5). Catalysed by cytidine deaminase: cdd (BB2000_0715).
Uracil <=> Cytosine. Cytosine + H2O <=> Uracil + Ammonia (R00974, EC 3.5.4.1). Catalysed by cytosine/creatinine deaminase: codA (BB2000_1486).
CMP <=> Cytidine. ATP + Cytidine <=> ADP + CMP (R00513, EC 2.7.1.48). Catalysed by uridine kinase: udk (BB2000_0720), BB2000_1019.
CMP <=> Cytidine. UTP + Cytidine <=> UDP + CMP (R00516). Catalysed by uridine kinase: udk, BB2000_1019.
CMP <=> Cytidine. GTP + Cytidine <=> GDP + CMP (R00517, EC 2.7.1.48). Catalysed by uridine kinase: udk, BB2000_1019.
CMP <=> Cytidine. dATP + Cytidine <=> dADP + CMP (R01548). Catalysed by uridine kinase: udk, BB2000_1019.
CMP <=> Cytidine. dGTP + Cytidine <=> dGDP + CMP (R02091). Catalysed by uridine kinase: udk, BB2000_1019.
CMP <=> Cytidine. dCTP + Cytidine <=> dCDP + CMP (R02371). Catalysed by uridine kinase: udk, BB2000_1019.
CMP <=> Cytidine. dUTP + Cytidine <=> dUDP + CMP (R02372). Catalysed by uridine kinase: udk, BB2000_1019.
CDP <=> CMP. ATP + CMP <=> ADP + CDP (R00512, EC 2.7.4.25). Catalysed by CMP/dCMP kinase: cmk (BB2000_0785).
dCTP <=> dUTP. dCTP + H2O <=> dUTP + Ammonia (R02325, EC 3.5.4.13). Catalysed by dCTP deaminase: dcd (BB2000_0721).
dUDP <=> dUMP. ATP + dUMP <=> ADP + dUDP (R02098, EC 2.7.4.9). Catalysed by dTMP kinase: tmk.
dUTP <=> UTP. UTP + Formate <=> dUTP + CO2 + H2O (R11635, EC 1.1.98.6). Catalysed by ribonucleoside-triphosphate reductase (formate): nrdD.
CTP <=> dCTP. CTP + Formate <=> dCTP + CO2 + H2O (R11636, EC 1.1.98.6). Catalysed by ribonucleoside-triphosphate reductase (formate): nrdD.
D-Lysine <=> 6-Amino-2-oxohexanoate. D-Lysine + 2-Oxo acid <=> 6-Amino-2-oxohexanoate + D-Amino acid (R02851, EC 2.6.1.21). Catalysed by D-alanine transaminase: BB2000_1801.
L-Serine <=> D-Serine (R00589, EC 5.1.1.10). Catalysed by amino-acid racemase: BB2000_1881.
D-Serine <=> Pyruvate. D-Serine <=> Pyruvate + Ammonia (R00221, EC 4.3.1.18). Catalysed by D-serine dehydratase: dsdA (BB2000_0346).
L-Serine <=> Dehydroalanine. L-Serine <=> Dehydroalanine + H2O (R00590, EC 4.3.1.17). Catalysed by L-serine dehydratase: sdaB, sdaA.
L-Serine <=> L-Cysteine. L-Serine + Hydrogen sulfide <=> L-Cysteine + H2O (R00891, EC 4.2.1.22). Catalysed by cystathionine beta-synthase: BB2000_0386.
L-Serine <=> 5,10-Methylenetetrahydromethanopterin. L-Serine + 5,6,7,8-Tetrahydromethanopterin <=> 5,10-Methylenetetrahydromethanopterin + Glycine + H2O (R09099, EC 2.1.2.1). Catalysed by glycine hydroxymethyltransferase: glyA.
Chitobiose <=> N-Acetyl-D-glucosamine. Chitobiose + H2O <=> 2 N-Acetyl-D-glucosamine (R00022, EC 3.2.1.52). Catalysed by beta-N-acetylhexosaminidase: nagZ (BB2000_0992).
Uroporphyrinogen I <=> Coproporphyrinogen I. Uroporphyrinogen I <=> Coproporphyrinogen I + 4 CO2 (R04972, EC 4.1.1.37). Catalysed by uroporphyrinogen decarboxylase: hemE.
Heme <=> Heme O. Heme + H2O + trans,trans-Farnesyl diphosphate <=> Heme O + Diphosphate (R07411, EC 2.5.1.141). Catalysed by heme o synthase: cyoE (BB2000_0263).
Hydroxyproline <=> L-1-Pyrroline-3-hydroxy-5-carboxylate. Hydroxyproline + NAD+ <=> L-1-Pyrroline-3-hydroxy-5-carboxylate + NADH + H+ (R03291, EC 1.5.1.2). Catalysed by pyrroline-5-carboxylate reductase: proC.
Hydroxyproline <=> L-1-Pyrroline-3-hydroxy-5-carboxylate. Hydroxyproline + NADP+ <=> L-1-Pyrroline-3-hydroxy-5-carboxylate + NADPH + H+ (R03293, EC 1.5.1.2). Catalysed by pyrroline-5-carboxylate reductase: proC.
alpha-D-Ribose 1-phosphate <=> D-Ribose 5-phosphate (R01057, EC 5.4.2.2, 5.4.2.7). Catalysed by phosphoglucomutase: pgm; phosphopentomutase: deoB (BB2000_2551).
UMP <=> UTP. UTP + H2O <=> UMP + Diphosphate (R00662, EC 3.6.1.9, 3.6.1.-). Catalysed by nucleoside triphosphate diphosphatase: mazG; nucleoside triphosphate pyrophosphatase: BB2000_0077.

The pathway described above: Metabolic pathways - Proteus mirabilis BB2000
KEGG pathway pmib01100
